Path2Models BMID000000140289: Fructose and mannose metabolism
Organism: Azoarcus sp. (strain BH72)
18 reactions and 34 genes.
The model assigns no subsystems; reactions are grouped by the KEGG pathway of their KEGG reaction, so a group may be only a fragment of its pathway. Arrows are two-way because the pipeline did not curate directions.

reaction | equation | compartment | EC | gene rule | PMID
MNXR2184_i: D-fructose-1,6-bisphosphate D-glyceraldehyde-3-phosphate-lyase (glycerone-phosphate-forming) | D-fructofuranose 1,6-bisphosphate(4-) <-> D-glyceraldehyde 3-phosphate + glycerone phosphate | intracellular | 4.1.2.13 | azo2843 or MetaCyc_GCO7_3088_MONOMER | -
MNXR5115_i: D-glyceraldehyde-3-phosphate aldose-ketose-isomerase | glycerone phosphate <-> D-glyceraldehyde 3-phosphate | intracellular | 5.3.1.1 | azo1394 or MetaCyc_GCO7_1640_MONOMER | -
MNXR2185_i: D-Fructose 1-phosphate D-glyceraldehyde-3-phosphate-lyase | D-glyceraldehyde + glycerone phosphate <-> D-fructofuranose 1-phosphate(2-) | intracellular | 4.1.2.13 | azo2843 or MetaCyc_GCO7_3088_MONOMER | -
MNXR2194_i: L-Fuculose-1-phosphate lactaldehyde-lyase | (S)-lactaldehyde + glycerone phosphate <-> L-fuculose 1-phosphate(2-) | intracellular | 4.1.2.17 | azo3361 or MetaCyc_GCO7_3606_MONOMER | -
MNXR39694_i: ATP:D-fructose-6-phosphate 1-phosphotransferase | H(+) + D-fructofuranose 1,6-bisphosphate(4-) + ADP <-> ATP + beta-D-fructofuranose 6-phosphate(2-) | intracellular | 2.7.1.11 | azo1474 or azo0968 or MetaCyc_GCO7_1720_MONOMER | -
MNXR39683_i: D-Fructose-1,6-bisphosphate 1-phosphohydrolase | H2O + D-fructofuranose 1,6-bisphosphate(4-) <-> beta-D-fructofuranose 6-phosphate(2-) + phosphate | intracellular | 3.1.3.11 | azo0968 or azo1474 or MetaCyc_GCO7_1214_MONOMER | -
MNXR35641_i: D-mannose-6-phosphate aldose-ketose-isomerase | beta-D-fructofuranose 6-phosphate(2-) <-> D-mannopyranose 6-phosphate(2-) | intracellular | 5.3.1.8 | azo2085 or MetaCyc_GCO7_1197_MONOMER | -
MNXR4351_i: D-mannose 6-phosphate 1,6-phosphomutase | alpha-D-mannose 1-phosphate(2-) <-> D-mannopyranose 6-phosphate(2-) | intracellular | 5.4.2.8 | azo2778 or MetaCyc_GCO7_3023_MONOMER | -
MNXR39690_i: diphosphate:D-fructose-6-phosphate 1-phosphotransferase | H(+) + D-fructofuranose 1,6-bisphosphate(4-) + phosphate <-> diphosphate(3-) + beta-D-fructofuranose 6-phosphate(2-) | intracellular | 2.7.1.90 | azo0968 or azo1474 | -
MNXR3412_i: GTP:alpha-D-mannose-1-phosphate guanylyltransferase | H(+) + GTP + alpha-D-mannose 1-phosphate(2-) <-> diphosphate(3-) + GDP-alpha-D-mannose | intracellular | 2.7.7.13 | azo2085 or azo2231 or MetaCyc_GCO7_2477_MONOMER | -
MNXR59204_i: GDPmannose:mannan 1,4-beta-D-mannosyltransferase | GDP(2-) + 1,4-beta-D-Mannan <-> 1,4-beta-D-Mannan + GDP-alpha-D-mannose | intracellular | 2.4.1.- | azo0027 or azo0650 or azo1721 or azo3258 or azo3272 | -
MNXR2783_i: GDP-mannose 4,6-hydro-lyase (GDP-4-dehydro-6-deoxy-D-mannose-forming) | H2O + GDP-4-dehydro-6-deoxy-alpha-D-mannose(2-) <-> GDP-alpha-D-mannose | intracellular | 4.2.1.47 | azo3587 or MetaCyc_GCO7_3832_MONOMER | -
MNXR6837_i: GDP-D-mannose:NAD+ 6-oxidoreductase | H2O + 2 NAD(+) + GDP-alpha-D-mannose <-> 3 H(+) + 2 NADH(2-) + GDP-D-mannuronate | intracellular | 1.1.1.132 | azo3269 or MetaCyc_GCO7_3514_MONOMER | -
MNXR59203_i: R00887 | mannan + GDP-alpha-D-mannose <-> mannan + GDP(2-) | intracellular | 2.4.1.- | azo0027 or azo0650 or azo1721 or azo3258 or azo3272 | -
MNXR55693_i: GDP:D-mannose-1-phosphate guanylyltransferase | H(+) + GDP-alpha-D-mannose + phosphate <-> H(+) + GDP(2-) + alpha-D-mannose 1-phosphate(2-) | intracellular | 2.7.7.22 | azo2085 or azo2231 or MetaCyc_GCO7_2331_MONOMER | -
MNXR59198_i: D-Fructose 2-phosphate phosphatase | H2O + beta-D-fructofuranose 2-phosphate(2-) <-> beta-D-fructofuranose + phosphate | intracellular | 3.1.3.- | azo1114 or azo2315 | -
MNXR2597_i: GDP-L-fucose:NADP+ 4-oxidoreductase (3,5-epimerizing) | H(+) + GDP-4-dehydro-6-deoxy-alpha-D-mannose(2-) + NADPH <-> GDP-beta-L-fucose(2-) + NADP(+) | intracellular | 1.1.1.271 | azo3586 or azo3599 or MetaCyc_GCO7_3831_MONOMER or MetaCyc_GCO7_3844_MONOMER | -
MNXR59462_i: R03234 | H(+) + NADPH + L-sorbose 1-phosphate <-> D-glucitol 6-phosphate + NADP(+) | intracellular | 1.1.1.- | azo2148 or azo2535 | -